Cardiolipin Biosynthesis CL(12:0/13:0/13:0/25:0) (SMP0616267)

Organism: Rattus norvegicus
Category: Metabolite Pathway / Metabolic
Propagated by homology from SMP0189467

Description:
Cardiolipin (CL) is an important component of the inner mitochondrial membrane where it constitutes about 20% of the total lipid composition. It is essential for the optimal function of numerous enzymes that are involved in mitochondrial energy metabolism (Wikipedia). Cardiolipin biosynthesis occurs mainly in the mitochondria, but there also exists an alternative synthesis route for CDP-diacylglycerol that takes place in the endoplasmic reticulum. This second route may supplement this pathway. All membrane-localized enzymes are coloured dark green in the image. First, dihydroxyacetone phosphate (or glycerone phosphate) from glycolysis is used by the cytosolic enzyme glycerol-3-phosphate dehydrogenase [NAD(+)] to synthesize sn-glycerol 3-phosphate. Second, the mitochondrial outer membrane enzyme glycerol-3-phosphate acyltransferase esterifies an acyl-group to the sn-1 position of sn-glycerol 3-phosphate to form 1-acyl-sn-glycerol 3-phosphate (lysophosphatidic acid or LPA). Third, the enzyme 1-acyl-sn-glycerol-3-phosphate acyltransferase converts LPA into phosphatidic acid (PA or 1,2-diacyl-sn-glycerol 3-phosphate) by esterifying an acyl-group to the sn-2 position of the glycerol backbone. PA is then transferred to the inner mitochondrial membrane to continue cardiolipin synthesis. Fourth, magnesium-dependent phosphatidate cytidylyltransferase catalyzes the conversion of PA into CDP-diacylglycerol. Fifth, CDP-diacylglycerol--glycerol-3-phosphate 3-phosphatidyltransferase synthesizes phosphatidylglycerophosphate (PGP). Sixth, phosphatidylglycerophosphatase and protein-tyrosine phosphatase dephosphorylates PGP to form phosphatidylglycerol (PG). Last, cardiolipin synthase catalyzes the synthesis of cardiolipin by transferring a phosphatidyl group from a second CDP-diacylglycerol to PG. It requires a divalent metal cation cofactor.

References:
PMID 15057822, PMID 22673903, PMID 15489334, PMID 15632090